One subsystem of ST32133_grampos_2022gapclosed (jeremymchacon/comets_protocols), a genome-scale metabolic model of an organism or community that the file does not name: 46 reactions and 80 genes.
The model file names no subsystems; reactions are grouped by the subsystem or pathway that their identifiers have in BiGG, VMH, KEGG or MetaCyc, so a group may be only a fragment of its pathway.

1. ATP synthase (four protons for one ATP) (periplasm), EC 3.6.3.14
   ADP [cytosol] + Phosphate [cytosol] + 4 H+ [periplasm] → ATP [cytosol] + 3 H+ [cytosol] + H2O [cytosol]
   Genes: ST2676253643

2. Calcium transport via ABC system, EC 3.6.3.8
   ATP [cytosol] + H2O [cytosol] + Calcium [extracellular space] → ADP [cytosol] + Calcium [cytosol] + H+ [cytosol] + Phosphate [cytosol]
   Genes: ST2676252608

3. Cytochrome oxidase bd (ubiquinol-8: 2 protons)
   2 H+ [cytosol] + 0.5 O2 [cytosol] + Ubiquinol-8 [cytosol] → H2O [cytosol] + Ubiquinone-8 [cytosol] + 2 H+ [extracellular space]
   Genes: G_ST2676252067 and ST2676252068 and ST2676252069

4. Formate dehydrogenase (quinone-8: 2 protons), EC 1.2.2.1
   Formate [cytosol] + 3 H+ [cytosol] + Ubiquinone-8 [cytosol] → CO2 [cytosol] + Ubiquinol-8 [cytosol] + 2 H+ [extracellular space]
   Genes: G_ST2676249323 or (G_ST2676253773 and ST2676253774) or (G_ST2676249282 and ST2676253773 and ST2676253774)

5. Formate dehydrogenase (quinone-8) (periplasm)
   2 H+ [cytosol] + Ubiquinone-8 [cytosol] + Formate [periplasm] → Ubiquinol-8 [cytosol] + CO2 [periplasm] + H+ [periplasm]
   Genes: G_ST2676253773 or ST2676253774 or (G_ST2676249282 and ST2676253773) or (G_ST2676253773 and ST2676253774) or (G_ST2676249282 and ST2676253773 and ST2676253774)

6. Formate dehydrogenase (quinone-8) (periplasm), EC 1.2.2.1
   2 H+ [cytosol] + Ubiquinone-8 [cytosol] + Formate [periplasm] → CO2 [cytosol] + Ubiquinol-8 [cytosol] + H+ [periplasm]
   Genes: G_ST2676253773 or (G_ST2676249282 and ST2676253773) or (G_ST2676253773 and ST2676253774) or (G_ST2676249282 and ST2676253773 and ST2676253774)

7. Glycerol-3-phosphate dehydrogenase (ubiquinone-8)
   Glycerol 3-phosphate + Ubiquinone-8 → Dihydroxyacetone phosphate + Ubiquinol-8  (cytosol)
   Genes: ST2676255124

8. Glycerol-3-phosphate dehydrogenase (demethylmenaquinone-8), EC 1.1.99.5
   2-Demethylmenaquinone 8 + Glycerol 3-phosphate → 2-Demethylmenaquinol 8 + Dihydroxyacetone phosphate  (cytosol)
   Genes: ST2676255124

9. Glucose dehydrogenase (ubiquinone-8 as acceptor) (periplasm)
   Ubiquinone-8 [cytosol] + D-Glucose [periplasm] + H2O [periplasm] → Ubiquinol-8 [cytosol] + D-Gluconate [periplasm] + H+ [periplasm]
   Genes: G_ST2676253852 or ST2676254981

10. L-Lactate dehydrogenase (ubiquinone), EC 1.1.2.3
   L-Lactate + Ubiquinone-8 → Pyruvate + Ubiquinol-8  (cytosol)
   Genes: G_ST2676249002 or (G_ST2676248124 and ST2676248125 and ST2676248126)

11. Pyruvate oxidase
   H2O + Pyruvate + Ubiquinone-8 → Acetate + CO2 + Ubiquinol-8  (cytosol)
   Genes: G_ST2676247859 or ST2676254703

12. NADH dehydrogenase (ubiquinone-8 & 3 protons), EC 1.6.5.3
   4 H+ [cytosol] + NADH [cytosol] + Ubiquinone-8 [cytosol] → NAD+ [cytosol] + Ubiquinol-8 [cytosol] + 3 H+ [extracellular space]
   Genes: G_ST2676247867 and ST2676251231 and ST2676251236 and ST2676251237

13. NADH dehydrogenase (ubiquinone-8 & 3 protons) (periplasm), EC 1.6.5.3
   4 H+ [cytosol] + NADH [cytosol] + Ubiquinone-8 [cytosol] → NAD+ [cytosol] + Ubiquinol-8 [cytosol] + 3 H+ [periplasm]
   Genes: (G_ST2676247867 and ST2676251236 and ST2676251237) or (G_ST2676247313 and ST2676247867 and ST2676251236 and ST2676251237) or (G_ST2676247867 and ST2676251231 and ST2676251236 and ST2676251237)

14. NADH dehydrogenase (demethylmenaquinone-8 & 3 protons) (periplasm), EC 1.6.5.3
   2-Demethylmenaquinone 8 [cytosol] + 4 H+ [cytosol] + NADH [cytosol] → 2-Demethylmenaquinol 8 [cytosol] + NAD+ [cytosol] + 3 H+ [periplasm]
   Genes: (G_ST2676247867 and ST2676251236 and ST2676251237) or (G_ST2676247313 and ST2676247867 and ST2676251236 and ST2676251237) or (G_ST2676247867 and ST2676251231 and ST2676251236 and ST2676251237)

15. NADH2r
   H+ + NADH + Ubiquinone → NAD+ + Ubiquinol  (cytosol)
   Genes: G_ST2676247212 and ST2676251276 and ST2676251277 and ST2676251278 and ST2676251279 and ST2676251280 and ST2676251281 and ST2676251282 and ST2676251284 and ST2676251285 and ST2676251286 and ST2676251287 and ST2676251288 and ST2676251289

16. NADH dehydrogenase (ubiquinone-8 )
   H+ + NADH + Ubiquinone-8 → NAD+ + Ubiquinol-8  (cytosol)
   Genes: G_ST2676252334 or ST2676255813 or (G_ST2676247212 and ST2676251276 and ST2676251277 and ST2676251278 and ST2676251279 and ST2676251280 and ST2676251281 and ST2676251282 and ST2676251284 and ST2676251285 and ST2676251286 and ST2676251287 and ST2676251288 and ST2676251289)

17. NADH dehydrogenase (demethylmenaquinone-8 & 2.8 protons), EC 1.6.5.3
   2-Demethylmenaquinone 8 [cytosol] + 3.8 H+ [cytosol] + NADH [cytosol] → 2-Demethylmenaquinol 8 [cytosol] + NAD+ [cytosol] + 2.8 H+ [extracellular space]
   Genes: G_ST2676252334 or (G_ST2676247867 and ST2676251231 and ST2676251236 and ST2676251237)

18. NADH dehydrogenase (demethylmenaquinone-8 & 0 protons)
   2-Demethylmenaquinone 8 + H+ + NADH → 2-Demethylmenaquinol 8 + NAD+  (cytosol)
   Genes: G_ST2676252334 or ST2676255813 or (G_ST2676247212 and ST2676251276 and ST2676251277 and ST2676251278 and ST2676251279 and ST2676251280 and ST2676251281 and ST2676251282 and ST2676251284 and ST2676251285 and ST2676251286 and ST2676251287 and ST2676251288 and ST2676251289)

19. NADPH Quinone Reductase (Ubiquinone-8)
   H+ + NADPH + Ubiquinone-8 → NADP+ + Ubiquinol-8  (cytosol)
   Genes: G_ST2676247069 or ST2676252535

20. NADPH Quinone Reductase (2-Demethylmenaquinone-8)
   2-Demethylmenaquinone 8 + H+ + NADPH → 2-Demethylmenaquinol 8 + NADP+  (cytosol)
   Genes: ST2676247069

21. NAD transhydrogenase, EC 1.6.1.3
   NAD+ + NADPH → NADH + NADP+  (cytosol)
   Genes: ST2676247890

22. Nitrate reductase (Ubiquinol-8)
   2 H+ [cytosol] + Nitrate [cytosol] + Ubiquinol-8 [cytosol] → H2O [cytosol] + Nitrite [cytosol] + Ubiquinone-8 [cytosol] + 2 H+ [extracellular space]
   Genes: ST2676254962

23. Nitrite Reductase (NADH), EC 1.7.1.4
   5 H+ + 3 NADH + Nitrite → 2 H2O + 3 NAD+ + Ammonium  (cytosol)
   Genes: G_ST2676250350 or (G_ST2676250350 and ST2676250351 and ST2676254623)

24. QRr
   H+ + NADPH + Ubiquinone → NADP+ + Ubiquinol  (cytosol)
   Genes: ST2676251955

25. Thioredoxin reductase (NADPH), EC 1.8.1.9
   H+ + NADPH + Oxidized thioredoxin → NADP+ + Reduced thioredoxin  (cytosol)
   Genes: G_ST2676248187 or ST2676250677 or ST2676252017 or ST2676252018 or ST2676252302 or ST2676253683 or ST2676255162

26. Cytochrome b6/f complex periplasm
   2 H+ [cytosol] + Plastoquinol [periplasm] + 2 Ferricytochrome c6 [periplasm] → 4 H+ [periplasm] + Plastoquinone [periplasm] + 2 Ferrocytochrome c6 [periplasm]
   Genes: ST2676251103

27. Cytochrome c oxidase, synechocystis (2 protons)
   4 H+ [cytosol] + 0.5 O2 [periplasm] + 2 Ferrocytochrome c6 [periplasm] → 2 H+ [periplasm] + H2O [periplasm] + 2 Ferricytochrome c6 [periplasm]

28. NAD(P)H dehydrogenase (plastoquinone-8 & 3 protons) (periplasm)
   4 H+ [cytosol] + NADPH [cytosol] + Plastoquinone [periplasm] → NADP+ [cytosol] + 3 H+ [periplasm] + Plastoquinol [periplasm]
   Genes: (G_ST2676251232 and ST2676251233 and ST2676251236 and ST2676251238 and ST2676254103) or (G_ST2676247867 and ST2676251232 and ST2676251233 and ST2676251236 and ST2676251238 and ST2676254103) or (G_ST2676251232 and ST2676251233 and ST2676251236 and ST2676251237 and ST2676251238 and ST2676254103) or (G_ST2676247867 and ST2676251232 and ST2676251233 and ST2676251236 and ST2676251237 and ST2676251238 and ST2676254103)

29. Cytochrome b6/f complex periplasm
   2 H+ [cytosol] + 2 Plastocyanin(Cu2+) [periplasm] + Plastoquinol [periplasm] → 4 H+ [periplasm] + 2 Plastocyanin(Cu+) [periplasm] + Plastoquinone [periplasm]
   Genes: ST2676251103

30. Cytochrome c oxidase, synechocystis (2 protons periplasm)
   4 H+ [cytosol] + 0.5 O2 [periplasm] + 2 Plastocyanin(Cu+) [periplasm] → 2 H+ [periplasm] + H2O [periplasm] + 2 Plastocyanin(Cu2+) [periplasm]

31. NAD(P)H dehydrogenase (plastoquinone-8 & 3 protons) (periplasm)
   4 H+ [cytosol] + NADH [cytosol] + Plastoquinone [periplasm] → NAD+ [cytosol] + 3 H+ [periplasm] + Plastoquinol [periplasm]
   Genes: (G_ST2676251232 and ST2676251233 and ST2676251236 and ST2676251238 and ST2676254103) or (G_ST2676247867 and ST2676251232 and ST2676251233 and ST2676251236 and ST2676251238 and ST2676254103) or (G_ST2676251232 and ST2676251233 and ST2676251236 and ST2676251237 and ST2676251238 and ST2676254103) or (G_ST2676247867 and ST2676251232 and ST2676251233 and ST2676251236 and ST2676251237 and ST2676251238 and ST2676254103)

32. Crotonobetainyl-CoA: carnitine CoA transferase, EC 2.8.3.21
   L-Carnitine + Crotonobetainyl-CoA ⇌ L-Carnitinyl-CoA + Crotonobetaine  (cytosol)

33. Carnityl-CoA dehydratse, EC 4.2.1.149
   L-Carnitinyl-CoA ⇌ Crotonobetainyl-CoA + H2O  (cytosol)
   Genes: ST2676255570

34. CYO1a
   2 H+ [cytosol] + 2 Ferricytochrome c [cytosol] + Ubiquinol [cytosol] → 2 H+ [extracellular space] + 2 Ferrocytochrome c C42H53FeN8O6S2 [cytosol] + Ubiquinone [cytosol]
   Genes: G_ST2676249929 and ST2676249930 and ST2676249931

35. CYO1b
   0.5 O2 + 2 Ferrocytochrome c C42H53FeN8O6S2 → H2O + 2 Ferricytochrome c  (cytosol)
   Genes: G_ST2676249654 and ST2676249932 and ST2676249936 and ST2676249937

36. Cytochrome oxidase bd (menaquinol-8: 2 protons) (periplasm)
   2 H+ [cytosol] + Menaquinol 8 [cytosol] + 0.5 O2 [cytosol] → H2O [cytosol] + Menaquinone 8 [cytosol] + 2 H+ [periplasm]
   Genes: G_ST2676252067 and ST2676252068 and ST2676252069

37. Formate Dehydrogenase (menaquinone-8: 2 protons), EC 1.2.2.1
   Formate [cytosol] + 3 H+ [cytosol] + Menaquinone 8 [cytosol] → CO2 [cytosol] + Menaquinol 8 [cytosol] + 2 H+ [extracellular space]
   Genes: (G_ST2676253773 and ST2676253774) or (G_ST2676249282 and ST2676253773 and ST2676253774)

38. Nitrate reductase (Menaquinol-8)
   2 H+ [cytosol] + Menaquinol 8 [cytosol] + Nitrate [cytosol] → H2O [cytosol] + Menaquinone 8 [cytosol] + Nitrite [cytosol] + 2 H+ [extracellular space]
   Genes: ST2676254962

39. Formate Dehydrogenase (menaquinone-8) (periplasm)
   2 H+ [cytosol] + Menaquinone 8 [cytosol] + Formate [periplasm] → Menaquinol 8 [cytosol] + CO2 [periplasm] + H+ [periplasm]
   Genes: G_ST2676253773 or ST2676253774 or (G_ST2676249282 and ST2676253773) or (G_ST2676253773 and ST2676253774) or (G_ST2676249282 and ST2676253773 and ST2676253774)

40. Formate Dehydrogenase (menaquinone-8) (periplasm), EC 1.2.2.1
   2 H+ [cytosol] + Menaquinone 8 [cytosol] + Formate [periplasm] → CO2 [cytosol] + Menaquinol 8 [cytosol] + H+ [periplasm]
   Genes: G_ST2676253773 or (G_ST2676249282 and ST2676253773) or (G_ST2676253773 and ST2676253774) or (G_ST2676249282 and ST2676253773 and ST2676253774)

41. Glycerol-3-phosphate dehydrogenase (menaquinone-8)
   Glycerol 3-phosphate + Menaquinone 8 → Dihydroxyacetone phosphate + Menaquinol 8  (cytosol)
   Genes: ST2676255124

42. L-Lactate dehydrogenase (menaquinone), EC 1.1.2.3
   L-Lactate + Menaquinone 8 → Menaquinol 8 + Pyruvate  (cytosol)
   Genes: G_ST2676249002 or (G_ST2676248124 and ST2676248125 and ST2676248126)

43. NADH dehydrogenase (menaquinone-8 & 0 protons)
   H+ + Menaquinone 8 + NADH → Menaquinol 8 + NAD+  (cytosol)
   Genes: G_ST2676247305 or ST2676252334 or ST2676255813 or (G_ST2676247212 and ST2676251276 and ST2676251277 and ST2676251278 and ST2676251279 and ST2676251280 and ST2676251281 and ST2676251282 and ST2676251284 and ST2676251285 and ST2676251286 and ST2676251287 and ST2676251288 and ST2676251289)

44. NADH dehydrogenase (menaquinone-8 & 3 protons) (periplasm), EC 1.6.5.3
   4 H+ [cytosol] + Menaquinone 8 [cytosol] + NADH [cytosol] → Menaquinol 8 [cytosol] + NAD+ [cytosol] + 3 H+ [periplasm]
   Genes: (G_ST2676247867 and ST2676251236 and ST2676251237) or (G_ST2676247313 and ST2676247867 and ST2676251236 and ST2676251237) or (G_ST2676247867 and ST2676251231 and ST2676251236 and ST2676251237) or (G_ST2676247313 and ST2676251230 and ST2676251231 and ST2676251235 and ST2676251479) or (G_ST2676251229 and ST2676251230 and ST2676251231 and ST2676251234 and ST2676251235 and ST2676251237 and ST2676251479)

45. NADH dehydrogenase (menaquinone-8 & 2 protons), EC 1.6.5.3
   3 H+ [cytosol] + Menaquinone 8 [cytosol] + NADH [cytosol] → Menaquinol 8 [cytosol] + NAD+ [cytosol] + 2 H+ [extracellular space]
   Genes: G_ST2676252334 or (G_ST2676247867 and ST2676251231 and ST2676251236 and ST2676251237)

46. NADPH Quinone Reductase (Menaquinone-8)
   H+ + Menaquinone 8 + NADPH → Menaquinol 8 + NADP+  (cytosol)
   Genes: G_ST2676247069 or ST2676247305 or ST2676251283

Subsystem: Oxidative Phosphorylation